One subsystem of lane821s003041_shovill (franciscozorrilla/soil_auxo), a genome-scale metabolic model of an organism or community that the file does not name: 3 reactions.
The model file names no subsystems; reactions are grouped by the subsystem or pathway that their identifiers have in BiGG, VMH, KEGG or MetaCyc, so a group may be only a fragment of its pathway.

- Biotin [cytosol] <=> Biotin [extracellular space]. Release of biotin across the basolatral membrane, no gene assigned.
- 2,3-diaminopropionate [extracellular space] => 2,3-diaminopropionate [cytosol]. D23APt, no gene assigned.
- 2,3-Dihydroxybenzoate [cytosol] + H+ [cytosol] => 2,3-dihydroxybenzoate [extracellular space]. DH23t, no gene assigned.

Subsystem: Transport of unknown mechanism